Path2Models BMID000000141423: Caprolactam degradation
Organism: Vibrio cholerae IEC224
2 reactions and 2 genes.
The model assigns no subsystems; reactions are grouped by the KEGG pathway of their KEGG reaction, so a group may be only a fragment of its pathway. Arrows are two-way because the pipeline did not curate directions.

- H(+) + NADH(2-) + 3-oxoadipyl-CoA(5-) <-> 3-hydroxyadipyl-CoA + NAD(+) in the intracellular. (S)-3-hydroxyacyl-CoA:NAD+ oxidoreductase (EC 1.1.1.157, 1.1.1.35), encoded by O3Y_04860 or O3Y_13185. KEGG R06941.
- H2O + 2,3-didehydroadipoyl-CoA <-> 3-hydroxyadipyl-CoA in the intracellular. (3S)-3-hydroxyacyl-CoA hydro-lyase (EC 4.2.1.17), encoded by O3Y_04860 or O3Y_13185. KEGG R06942.